AGORA2 Bifidobacterium stercoris DSM 24849: Inositol phosphate metabolism
Organism: Bifidobacterium stercoris DSM 24849
4 reactions and 2 genes.

1. Myo-inositol-1-phosphate isomerase (MI1PI), EC 5.5.1.4
   1D-myo-inositol 1-phosphate(2-) ⇌ D-Glucose 6-phosphate  (cytosol)
   Genes: g.239977.CDS.1541

2. Myo-Inositol 1-Phosphatase (MI1PP), EC 3.1.3.25
   Water + 1D-myo-inositol 1-phosphate(2-) → myo-inositol + hydrogenphosphate  (cytosol)
   Genes: g.239977.CDS.1338

3. Myo-Inositol 3-Phosphatase (MI3PP), EC 3.1.3.25
   Water + 1D-myo-inositol 3-phosphate(2-) → myo-inositol + hydrogenphosphate  (cytosol)
   Genes: g.239977.CDS.1338

4. Myo-Inositol 4-Phosphatase (MI4PP), EC 3.1.3.25
   Water + 1D-myo-inositol 4-phosphate(2-) → myo-inositol + hydrogenphosphate  (cytosol)
   Genes: g.239977.CDS.1338